One subsystem of CL_bin_17_pep (JianfengLiu1/Biohydrogen_GEMs_iMeta), a genome-scale metabolic model of an organism or community that the file does not name: 5 reactions and 3 genes.
The model file names no subsystems; reactions are grouped by the subsystem or pathway that their identifiers have in BiGG, VMH, KEGG or MetaCyc, so a group may be only a fragment of its pathway.

- CTP + D-Fructose 6-phosphate => CDP + D-Fructose 1,6-bisphosphate + H+ in the cytosol. CD6P, encoded by CL_bin_17_GM001065.
- D-Fructose 1-phosphate <=> Dihydroxyacetone phosphate + D-Glyceraldehyde in the cytosol. D Fructose 1 phosphate D glyceraldehyde 3 phosphate lyase (EC 4.1.2.13), encoded by CL_bin_17_GM000516.
- D-Fructose 6-phosphate + ITP => D-Fructose 1,6-bisphosphate + H+ + IDP in the cytosol. ID6P, encoded by CL_bin_17_GM001065.
- Nicotinamide adenine dinucleotide + D-Sorbitol => D-Fructose + H+ + Nicotinamide adenine dinucleotide - reduced in the cytosol. D sorbitol dehydrogenase  D fructose producing (EC 1.1.1.14, 1.1.1.15), encoded by CL_bin_17_GM000536.
- D-Fructose 6-phosphate + UTP => D-Fructose 1,6-bisphosphate + H+ + UDP in the cytosol. UTP:D-fructose-6-phosphate 1-phosphotransferase EC:2.7.1.11, encoded by CL_bin_17_GM001065.

Genes: CL_bin_17_GM001065, CL_bin_17_GM000516, CL_bin_17_GM000536

Subsystem: Fructose and mannose metabolism